AGORA2 Escherichia coli O104 H4 str GOS2: Lipopolysaccharide biosynthesis
Organism: Escherichia coli O104 H4 str GOS2
31 reactions and 32 genes.

- hydrogenphosphate + Sucrose <-> D-Fructose + D-Glucose 1-phosphate in the cytosol. Glucosyltransferase IV, reversible (EC 2.4.1.-), encoded by WP_000810500.1.
- D-Arabinose 5-phosphate + Water + Phosphoenolpyruvate <-> 3-Deoxy-D-manno-octulosonate 8-phosphate + hydrogenphosphate in the cytosol. 3-deoxy-D-manno-octulosonic-acid 8-phosphate synthease, reversible (EC 2.5.1.55), encoded by IQC_RS0119740.
- Water + 3-Deoxy-D-manno-octulosonate 8-phosphate -> 3-Deoxy-D-manno-2-octulosonate + hydrogenphosphate in the cytosol. 3-deoxy-manno-octulosonate-8-phosphatase (EC 3.1.3.45), encoded by IQC_RS0115940.
- CTP + 3-Deoxy-D-manno-2-octulosonate -> CMP-3-deoxy-D-manno-octulosonate + Diphosphate in the cytosol. 3-deoxy-manno-octulosonate cytidylyltransferase (EC 2.7.7.38), encoded by (IQC_RS0103870 or WP_000011590.1) or (IQC_RS0125815 or IQC_RS0103285 or WP_000922446.1).
- CMP-3-deoxy-D-manno-octulosonate + KDO-lipid IV(A) <-> CMP + proton + KDO(2)-lipid IV(A) in the cytosol. 3-deoxy-D-manno-octulosonic acid transferase (EC 2.4.99.13), no gene assigned.
- Dodecanoyl-ACP (n-C12:0ACP) + KDO(2)-lipid IV(A) -> acyl carrier protein + KDO(2)-lipid IV(A) with laurate in the cytosol. Endotoxin Synthesis (lauroyl transferase) (EC 2.3.1.-), encoded by IQC_RS0108505 or WP_000183365.1 or IQC_RS0119040 or IQC_RS0104250 or IQC_RS0117990.
- KDO(2)-lipid IV(A) with laurate + Myristoyl-ACP (n-C14:0ACP) -> acyl carrier protein + KDO(2)-lipid (A) in the cytosol. Endotoxin Synthesis (myristoyl transferase) (EC 2.3.1.-), encoded by WP_001295501.1.
- ADP-L-glycero-D-manno-heptose + KDO(2)-lipid (A) -> ADP + proton + heptosyl-kdo2-lipidA in the cytosol. heptosyltransferase I (LPS core synthesis) (EC 2.4.1.-), encoded by IQC_RS0112250.
- ADP-L-glycero-D-manno-heptose + heptosyl-kdo2-lipidA -> ADP + proton + heptosyl-heptosyl-kdo2-lipidA in the cytosol. heptosyltransferase II (LPS core synthesis) (EC 2.4.1.-), encoded by IQC_RS0112245.
- ATP + heptosyl-heptosyl-kdo2-lipidA -> ADP + proton + phospho-heptosyl-heptosyl-kdo2-lipidA in the cytosol. LPS heptose kinase I (LPS core synthesis) (EC 2.7.1.166), encoded by IQC_RS0112280.
- ADP-L-glycero-D-manno-heptose + phospho-heptosyl-heptosyl-kdo2-lipidA -> ADP + proton + heptosyl-phospho-heptosyl-heptosyl-kdo2-lipidA in the cytosol. heptosyltransferase III (LPS core synthesis) (EC 2.4.1.-), no gene assigned.
- ATP + heptosyl-phospho-heptosyl-heptosyl-kdo2-lipidA -> ADP + proton + phospho-heptosyl-phospho-heptosyl-heptosyl-kdo2-lipidA in the cytosol. LPS heptose kinase II (LPS core synthesis) (EC 2.7.1.167), encoded by IQC_RS0112270.
- CMP-3-deoxy-D-manno-octulosonate + phospho-heptosyl-phospho-heptosyl-heptosyl-kdo2-lipidA -> CMP + proton + kdo-phospho-heptosyl-phospho-heptosyl-heptosyl-kdo2-lipidA in the cytosol. 3-deoxy-D-manno-octulosonic acid transferase III (LPS core biosynthesis) (EC 2.4.99.12), no gene assigned.
- dTDP-L-rhamnose + kdo-phospho-heptosyl-phospho-heptosyl-heptosyl-kdo2-lipidA -> dTDP + proton + inner core oligosaccharide lipid A (E coli) in the cytosol. rhamnosyltransferase I (LPS core biosynthesis) (EC 2.4.1.-), no gene assigned.
- inner core oligosaccharide lipid A (E coli) + UDPglucose -> glucosyl-inner core oligosaccharide lipid A + proton + UDP in the cytosol. glucosyltransferase I (LPS core synthesis) (EC 2.4.1.-), encoded by IQC_RS0112285.
- glucosyl-inner core oligosaccharide lipid A + UDPglucose -> galactosyl-glucosyl-inner core oligosaccharide lipid A + proton + UDP in the cytosol. galactosyltransferase I (LPS core synthesis) (EC 2.4.1.-), no gene assigned.
- galactosyl-glucosyl-inner core oligosaccharide lipid A + UDPglucose -> glucosyl-galactosyl-glucosyl-inner core oligosaccharide lipid A + proton + UDP in the cytosol. glucosyltransferase II (LPS core synthesis) (EC 2.4.1.-), encoded by IQC_RS0112275.
- glucosyl-galactosyl-glucosyl-inner core oligosaccharide lipid A + UDPglucose -> glucosyl-glucosyl-galactosyl-glucosyl-inner core oligosaccharide lipid A + proton + UDP in the cytosol. glucosyltransferase III (LPS core synthesis) (EC 2.4.1.-), no gene assigned.
- ADP-L-glycero-D-manno-heptose + glucosyl-glucosyl-galactosyl-glucosyl-inner core oligosaccharide lipid A -> ADP + core oligosaccharide lipid A + proton in the cytosol. heptosyltransferase IV (LPS core synthesis) (EC 2.4.1.56), encoded by IQC_RS0112260.
- CMP-3-deoxy-D-manno-octulosonate + 2,3,23-Tetrakis(beta-hydroxymyristoyl)-D-glucosaminyl-1,6-beta-D-glucosamine 1,4-bisphosphate -> CMP + proton + KDO-lipid IV(A) in the cytosol. 3-deoxy-D-manno-octulosonic acid transferase (EC 2.4.99.12), no gene assigned.
- Sedoheptulose 7-phosphate <-> D-Glycero-D-manno-heptose 7-phosphate in the cytosol. sedoheptulose 7-phosphate isomerase (reversible) (EC 5.3.1.-), no gene assigned.
- ATP + D-Glycero-D-manno-heptose 7-phosphate -> ADP + D-Glycero-D-manno-heptose 1,7-bisphosphate + proton in the cytosol. D-glycero-D-manno-heptose 7-phosphate kinase (EC 2.7.1.167, 2.7.7.70), no gene assigned.
- D-Glycero-D-manno-heptose 1,7-bisphosphate + Water -> D-Glycero-D-manno-heptose 1-phosphate + hydrogenphosphate in the cytosol. D-glycero-D-manno-heptose 1,7-bisphosphate phosphatase (EC 3.1.3.82, 3.1.3.83), encoded by IQC_RS0103955 or WP_001299673.1.
- ATP + D-Glycero-D-manno-heptose 1-phosphate + proton -> ADP-D-glycero-D-manno-heptose + Diphosphate in the cytosol. D-glycero-D-manno-hepose 1-phosphate adenyltransferase (EC 2.7.1.167, 2.7.7.70), no gene assigned.
- ADP-D-glycero-D-manno-heptose -> ADP-L-glycero-D-manno-heptose in the cytosol. ADP-D-glycero-D-manno-heptose epimerase (EC 5.1.3.20), encoded by IQC_RS0112240.
- dTDP-4-dehydro-6-deoxy-L-mannose(2-) + proton + Nicotinamide adenine dinucleotide phosphate - reduced <-> dTDP-L-rhamnose + Nicotinamide adenine dinucleotide phosphate in the cytosol. dTDP-4-dehydrorhamnose reductase, reversible (EC 1.1.1.133), no gene assigned.
- Water + UDP-3-O-(3-hydroxytetradecanoyl)-N-acetylglucosamine -> Acetate + UDP-3-O-(3-hydroxytetradecanoyl)-D-glucosamine in the cytosol. UDP-3-O-acetylglucosamine deacetylase (EC 3.5.1.108), encoded by WP_000595482.1 or IQC_RS0102910.
- (R)-3-Hydroxytetradecanoyl-[acyl-carrier protein] + UDP-3-O-(3-hydroxytetradecanoyl)-D-glucosamine -> acyl carrier protein + proton + UDP-2,3-bis(3-hydroxytetradecanoyl)glucosamine in the cytosol. UDP-3-O-(3-hydroxymyristoyl)glucosamine acyltransferase (EC 2.3.1.191), encoded by IQC_RS0103305.
- 2,3-Bis(3-hydroxytetradecanoyl)-beta-D-glucosaminyl 1-phosphate + UDP-2,3-bis(3-hydroxytetradecanoyl)glucosamine -> proton + Lipid A Disaccharide + UDP in the cytosol. Lipid A disaccaride synthase (EC 2.4.1.182), encoded by WP_000139667.1 or IQC_RS0103320.
- ATP + Lipid A Disaccharide -> ADP + proton + 2,3,23-Tetrakis(beta-hydroxymyristoyl)-D-glucosaminyl-1,6-beta-D-glucosamine 1,4-bisphosphate in the cytosol. Tetraacyldisaccharide 4kinase (EC 2.7.1.130), encoded by WP_000570540.1 or IQC_RS0103855.
- Water + UDP-2,3-bis(3-hydroxytetradecanoyl)glucosamine -> 2 proton + 2,3-Bis(3-hydroxytetradecanoyl)-beta-D-glucosaminyl 1-phosphate + UMP in the cytosol. UDP-sugar hydrolase (EC 3.6.1.45), encoded by IQC_RS0118755.

Genes: IQC_RS0112240, IQC_RS0108505, WP_000183365.1, IQC_RS0119040, IQC_RS0104250, IQC_RS0117990, WP_001295501.1, IQC_RS0112285, IQC_RS0112275, WP_000810500.1, IQC_RS0103955, WP_001299673.1, IQC_RS0112280, IQC_RS0112270, IQC_RS0112250, IQC_RS0112245, IQC_RS0112260, IQC_RS0103870, WP_000011590.1, IQC_RS0125815, IQC_RS0103285, WP_000922446.1, IQC_RS0115940, IQC_RS0119740, WP_000139667.1, IQC_RS0103320, WP_000570540.1, IQC_RS0103855, IQC_RS0103305, WP_000595482.1, IQC_RS0102910, IQC_RS0118755